A KEGG organism pathway
Organism: Borreliella afzelii HLJ01 (Prokaryotes > Bacteria > Spirochaetota > Borreliella)
Genes are placed on KEGG's reference pathway by orthology. The organism may not use every step.

## Reaction sequence 1
1) Acetyl-CoA <=> Acetyl phosphate. Acetyl-CoA + Orthophosphate <=> CoA + Acetyl phosphate (R00230, EC 2.3.1.8). Catalysed by phosphate acetyltransferase: pta (BafHLJ01_0645).
2) Acetyl phosphate <=> Acetate. ATP + Acetate <=> ADP + Acetyl phosphate (R00315, EC 2.7.2.1). Catalysed by acetate kinase: ackA (BafHLJ01_0684).

## Further reactions
Phosphoenolpyruvate => Pyruvate. ATP + Pyruvate <=> ADP + Phosphoenolpyruvate (R00200, EC 2.7.1.40). Catalysed by pyruvate kinase: pyk (BafHLJ01_0381).
Acetyl-CoA => Acetoacetyl-CoA. 2 Acetyl-CoA <=> CoA + Acetoacetyl-CoA (R00238, EC 2.3.1.9). Catalysed by acetyl-CoA C-acetyltransferase: fadA (BafHLJ01_0113).
Phosphoenolpyruvate => Pyruvate. Nucleoside triphosphate + Pyruvate <=> NDP + Phosphoenolpyruvate (R02320, EC 2.7.1.40). Catalysed by pyruvate kinase: pyk.
(S)-Lactate <=> Pyruvate. (S)-Lactate + NAD+ <=> Pyruvate + NADH + H+ (R00703, EC 1.1.1.27). Catalysed by L-lactate dehydrogenase: ldh (BafHLJ01_0090).

This pathway is Pyruvate metabolism - Borreliella afzelii HLJ01.
KEGG pathway bafh00620
Class: Metabolism > Carbohydrate metabolism

## Modules complete in this genome
Phosphate acetyltransferase-acetate kinase pathway, acetyl-CoA => acetate (M00579)
